Biopterin metabolism in Homo sapiens
Subsystem of blankName (saracardoso/Metabolic_Models), a genome-scale metabolic model of Homo sapiens. It holds 27 reactions and 12 genes.

reaction | equation | compartment | EC | gene rule | PMID
MAR04160 | GTP + H2O => 6-[(1S,2R)-1,2-dihydroxy-3-triphosphooxypropyl]-7,8-dihydropterin + formate + H+ | cytosol | 3.5.4.16 | GCH1 | 10727395
MAR04163 | 6-[(1S,2R)-1,2-dihydroxy-3-triphosphooxypropyl]-7,8-dihydropterin => 6-pyruvoyltetrahydropterin + triphosphate | cytosol | 4.2.3.12 | PTS | 7493990 Closed in the default model.
MAR04165 | 6-pyruvoyltetrahydropterin + 2 H+ + 2 NADPH => 2 NADP+ + tetrahydrobiopterin | cytosol | 1.1.1.153 | SPR | - Closed in the default model.
L-Tryptophan, Tetrahydrobiopterin:Oxygen Oxidoreductase (5-Hydroxylating) | O2 + tetrahydrobiopterin + tryptophan => 5-hydroxy-L-tryptophan + dihydrobiopterin + H2O | cytosol | 1.14.16.4 | TPH1 or TPH2 | - Closed in the default model.
MAR04523 | dihydrobiopterin + H+ + NADPH => NADP+ + tetrahydrobiopterin | cytosol | 1.5.1.34 | QDPR | 7317032 Closed in the default model.
MAR08740 | 5-methyl-THF + dihydrobiopterin => 5,10-methylene-THF + H+ + tetrahydrobiopterin | cytosol | - | - | -
MAR04166 | 6-pyruvoyltetrahydropterin + H+ + NADPH => 6-lactoyl-5,6,7,8-tetrahydropterin + NADP+ | cytosol | 1.1.1.153, 1.1.1.220 | SPR | 1883349, 2511841 Closed in the default model.
MAR04167 | 6-lactoyl-5,6,7,8-tetrahydropterin + H+ + NADPH => NADP+ + tetrahydrobiopterin | cytosol | 1.1.1.153 | SPR | 1883349 Closed in the default model.
MAR04816 | 6-[(1S,2R)-1,2-dihydroxy-3-triphosphooxypropyl]-7,8-dihydropterin + 3 H2O => dihydroneopterin + 2 H+ + 3 Pi | cytosol | 3.1.3.1 | ALPL or ALPP or ALPG or ALPI | 1730777
MAR04817 | 2,5-diamino-6-(5-triphosphoryl-3,4-trihydroxy-2-oxopentyl)-amino-4-oxopyrimidine <=> 6-[(1S,2R)-1,2-dihydroxy-3-triphosphooxypropyl]-7,8-dihydropterin + H2O | cytosol | 3.5.4.16 | GCH1 | 10727395
MAR04833 | 2,5-diaminopyrimidine nucleoside triphosphate + formate + H+ <=> formamidopyrimidine nucleoside triphosphate + H2O | cytosol | 3.5.4.16 | GCH1 | 10727395
MAR04162 | GTP + H2O => 6-[(1S,2R)-1,2-dihydroxy-3-triphosphooxypropyl]-7,8-dihydropterin + formate + H+ | nucleus | 3.5.4.16 | GCH1 | 10727395
MAR04818 | 2,5-diamino-6-(5-triphosphoryl-3,4-trihydroxy-2-oxopentyl)-amino-4-oxopyrimidine <=> 6-[(1S,2R)-1,2-dihydroxy-3-triphosphooxypropyl]-7,8-dihydropterin + H2O | nucleus | 3.5.4.16 | GCH1 | 10727395
MAR08738 | 6-[(1S,2R)-1,2-dihydroxy-3-triphosphooxypropyl]-7,8-dihydropterin => 6-pyruvoyltetrahydropterin + triphosphate | nucleus | 4.2.3.12 | PTS | -
MAR08739 | 6-pyruvoyltetrahydropterin + 2 H+ + 2 NADPH => 2 NADP+ + tetrahydrobiopterin | nucleus | 1.1.1.153 | SPR | -
MAR04834 | 2,5-diaminopyrimidine nucleoside triphosphate + formate + H+ <=> formamidopyrimidine nucleoside triphosphate + H2O | nucleus | 3.5.4.16 | GCH1 | 10727395
MAR04169 | GTP + H2O => formamidopyrimidine nucleoside triphosphate | cytosol | 3.5.4.16 | GCH1 | 10727395
MAR04170 | GTP + H2O => formamidopyrimidine nucleoside triphosphate | nucleus | 3.5.4.16 | GCH1 | 10727395
MAR04539 | 4alpha-hydroxytetrahydrobiopterin <=> H2O + O2-4a-cyclic-tetrahydrobiopterin | cytosol | 4.2.1.96 | PCBD2 or PCBD1 | 10727395, 8921004, 10727395, 10727395, 10727395
MAR04541 | O2-4a-cyclic-tetrahydrobiopterin <=> quinonoid dihydrobiopterin | cytosol | 4.2.1.96 | PCBD2 or PCBD1 | -
MAR04543 | 4alpha-hydroxytetrahydrobiopterin <=> H2O + quinonoid dihydrobiopterin | cytosol | 4.2.1.96 | PCBD2 or PCBD1 | 1988938, 1355046, 10727395
MAR04540 | 4alpha-hydroxytetrahydrobiopterin <=> H2O + O2-4a-cyclic-tetrahydrobiopterin | nucleus | 4.2.1.96 | PCBD2 or PCBD1 | 10727395, 8921004, 10727395, 10727395, 10727395
MAR04542 | O2-4a-cyclic-tetrahydrobiopterin <=> quinonoid dihydrobiopterin | nucleus | 4.2.1.96 | PCBD2 or PCBD1 | 8921004
MAR04544 | 4alpha-hydroxytetrahydrobiopterin <=> H2O + quinonoid dihydrobiopterin | nucleus | 4.2.1.96 | PCBD2 or PCBD1 | 1988938, 1355046, 10727395
MAR04835 | 2,5-diamino-6-(5-triphosphoryl-3,4-trihydroxy-2-oxopentyl)-amino-4-oxopyrimidine <=> 2,5-diaminopyrimidine nucleoside triphosphate | cytosol | 3.5.4.16 | GCH1 | 10727395
MAR04836 | 2,5-diamino-6-(5-triphosphoryl-3,4-trihydroxy-2-oxopentyl)-amino-4-oxopyrimidine <=> 2,5-diaminopyrimidine nucleoside triphosphate | nucleus | 3.5.4.16 | GCH1 | 10727395
MAR08538 | 4alpha-hydroxytetrahydrobiopterin => dihydrobiopterin + H2O | cytosol | 4.2.1.96 | PCBD2 or PCBD1 | -